Valine, leucine, and isoleucine metabolism in Bacillus cereus BAG3X2 1
Subsystem of AGORA2 Bacillus cereus BAG3X2 1, a genome-scale metabolic model of Bacillus cereus BAG3X2 1, version 2.01. It holds 46 reactions and 69 genes.

reaction | equation | compartment | EC | gene rule | PMID
(S)-2-methylbutanoyl-CoA:enzyme N6-(dihydrolipoyl)lysine S-(2-methylbutanoyl)transferase | 2-methylbutanoyl-CoA(4-) + dihydrolipoamide <-> S-(2-Methylbutanoyl)-dihydrolipoamide + CoA | cytosol | 2.3.1.168 | IE3_RS07110 | -
3-methylbutanoyl-CoA:enzyme N6-(dihydrolipoyl)lysine | dihydrolipoamide + Isovaleryl-CoA <-> S-(2-Methylbutanoyl)-dihydrolipoamide + CoA | cytosol | 2.3.1.168 | IE3_RS07110 | -
LPAMMBT2 | 2-Methyl-1-hydroxybutyl-TPP + lipoamide <-> S-(2-Methylbutanoyl)-dihydrolipoamide + Thiamine diphosphate | cytosol | 1.2.4.4 | IE3_RS07105 and IE3_RS07100 | -
Branched-chain alpha-keto acid dehydrogenase, E1 component, beta subunit (EC 1.2.4.4) | 3-methyl-2-oxobutanoate + H+ + Thiamine diphosphate -> 2-Methyl-1-hydroxypropyl-TPP + CO2 | cytosol | 1.2.4.4 | IE3_RS07100 and IE3_RS07105 | -
LPAMMPT | 2-Methyl-1-hydroxypropyl-TPP + lipoamide <-> S-(2-Methylpropanoyl)-dihydrolipoamide + Thiamine diphosphate | cytosol | 1.2.4.4 | IE3_RS07100 and IE3_RS07105 | -
2-methylpropanoyl-coa[c]:enzyme N6-(dihydrolipoyl)lysine | dihydrolipoamide + isobutyryl-CoA(4-) <-> S-(2-Methylpropanoyl)-dihydrolipoamide + CoA | cytosol | 2.3.1.168 | IE3_RS07110 | -
3 methyl 2 oxopentanoate decarboxylase | 3-methyl-2-oxopentanoate + H+ + Thiamine diphosphate -> 2-Methyl-1-hydroxybutyl-TPP + CO2 | cytosol | 1.2.4.4 | IE3_RS07105 and IE3_RS07100 | -
4-methyl-2-oxopentanoate decarboxylase | 4-methyl-2-oxopentanoate + H+ + Thiamine diphosphate -> 3-Methyl-1-hydroxybutyl-TPP + CO2 | cytosol | 1.2.4.4 | IE3_RS07100 and IE3_RS07105 | -
LPAMMBT | 3-Methyl-1-hydroxybutyl-TPP + lipoamide <-> S-(3-Methylbutanoyl)-dihydrolipoamide + Thiamine diphosphate | cytosol | 1.2.4.4 | IE3_RS07105 and IE3_RS07100 | -
(S)-2-Aceto-2-hydroxybutanoate pyruvate-lyase (carboxylating) | 2-Oxobutanoate + Hydroxy ethyl Thiamin diphosphate <-> (S)-2-Aceto-2-hydroxybutanoate + Thiamine diphosphate | cytosol | 2.2.1.6 | 1053183.3.3669_8.peg or 1053183.3.3670_6.peg or 1053183.3.4074_7.peg or 1053183.3.4075_6.peg | -
(S)-2-Aceto-2-hydroxybutanoate isomerase | (S)-2-Aceto-2-hydroxybutanoate <-> (R)-3-Hydroxy-3-methyl-2-oxopentanoate | cytosol | 1.1.1.86, 5.4.99.3 | (WP_001151746.1 or WP_000861119.1 or IE3_RS20100 or IE3_RS18130) or (IE3_RS18130 or WP_000861119.1 or WP_001151746.1 or IE3_RS20100) | -
(R)-2,3-Dihydroxy-3-methylpentanoate:NADP+ oxidoreductase | (R)-2,3-Dihydroxy-3-methylpentanoate + NADP+ <-> (R)-3-Hydroxy-3-methyl-2-oxopentanoate + H+ + NADPH | cytosol | 1.1.1.86 | (IE3_RS18130 or WP_001151746.1 or IE3_RS20100 or WP_000861119.1) or (IE3_RS18130 or WP_000861119.1 or WP_001151746.1 or IE3_RS20100) | -
ketol-acid reductoisomerase (2-Acetolactate) | (S)-2-Aceto-2-hydroxybutanoate + H+ + NADPH <-> (R)-2,3-Dihydroxy-3-methylpentanoate + NADP+ | cytosol | 1.1.1.86 | 1053183.3.3668.peg or 1053183.3.4073.peg | -
Dihydroxy-acid dehydratase (2,3-dihydroxy-3-methylpentanoate) | (R)-2,3-Dihydroxy-3-methylpentanoate -> 3-methyl-2-oxopentanoate + H2O | cytosol | 4.2.1.9 | 1053183.3.3667.peg | -
Isoleucine Transaminase | 2-Oxoglutarate + L-isoleucine <-> 3-methyl-2-oxopentanoate + L-glutamate | cytosol | 2.6.1.42 | 1053183.3.3671_18.peg or 1053183.3.4076_18.peg | -
Leucine Transaminase | 2-Oxoglutarate + L-leucine <-> 4-methyl-2-oxopentanoate + L-glutamate | cytosol | 2.6.1.42, 2.6.1.6, 2.6.1.67 | 1053183.3.3671_18.peg or 1053183.3.4076_18.peg | -
Valine Transaminase | 2-Oxoglutarate + L-valine <-> 3-methyl-2-oxobutanoate + L-glutamate | cytosol | 2.6.1.42, 2.6.1.6 | 1053183.3.3671_18.peg or 1053183.3.4076_18.peg | -
3-methyl-2-oxobutanoate synthase | 3-Carboxy-3-hydroxy-4-methylpentanoate + CoA + H+ <-> 3-methyl-2-oxobutanoate + Acetyl-CoA + H2O | cytosol | 2.3.3.13, 4.1.3.12 | 1053183.3.4072.peg or 1053183.3.5539.peg | -
Valine dehydrogenase (NAD+) | H2O + NAD+ + L-valine <-> 3-methyl-2-oxobutanoate + H+ + NADH + Ammonium | cytosol | 1.4.1.23 | 1053183.3.1410.peg | -
pyruvatethiamin diphosphate acetaldehydetransferase | H+ + Pyruvate + Thiamine diphosphate -> CO2 + Hydroxy ethyl Thiamin diphosphate | cytosol | 2.2.1.6 | (IE3_RS14180 or WP_000274650.1 or IE3_RS14900 or IE3_RS14895) or ((IE3_RS18140 or IE3_RS20110) and (WP_000822951.1 or IE3_RS18135 or IE3_RS20105)) or IE3_RS22510 or (IE3_RS08055 and IE3_RS08050) or (WP_000095874.1 or WP_000103525.1 or WP_000392595.1) or (IE3_RS14895 or WP_000274650.1 or IE3_RS14900 or IE3_RS14180) | -
2-Acetolactate pyruvate-lyase (carboxylating) | (S)-2-Acetolactate + Thiamine diphosphate <-> Hydroxy ethyl Thiamin diphosphate + Pyruvate | cytosol | 2.2.1.6 | 1053183.3.3669_8.peg or 1053183.3.3670_6.peg or 1053183.3.4074_7.peg or 1053183.3.4075_6.peg | -
acetolactate synthase | H+ + 2 Pyruvate -> (S)-2-Acetolactate + CO2 | cytosol | 2.2.1.6 | WP_000103525.1 or WP_000392595.1 or WP_000095874.1 | -
(S)-2-Acetolactate isomerase | (S)-2-Acetolactate <-> 2-Oxo-3-hydroxyisovalerate | cytosol | 5.4.99.3, 1.1.1.86 | 1053183.3.3668.peg or 1053183.3.4073.peg | -
ketol-acid reductoisomerase (2,3-dihydroxy-3-methylbutanoate) | (R)-2,3-Dihydroxy-3-methylbutanoate + NADP+ <-> 2-Oxo-3-hydroxyisovalerate + H+ + NADPH | cytosol | 1.1.1.86 | 1053183.3.3668.peg or 1053183.3.4073.peg | -
ketol-acid reductoisomerase (2,3-dihydroxy-3-methylbutanoate) | (R)-2,3-Dihydroxy-3-methylbutanoate + NADP+ <-> (S)-2-Acetolactate + H+ + NADPH | cytosol | 1.1.1.86 | 1053183.3.3668.peg or 1053183.3.4073.peg | -
Lipoamide synthase | S-Acetyldihydrolipoamide + Thiamine diphosphate -> Hydroxy ethyl Thiamin diphosphate + lipoamide | cytosol | 1.2.4.1 | IE3_RS08050 and IE3_RS08055 | -
3-hydroxyisobutyryl-CoA hydrolase | (S)-3-Hydroxyisobutyryl-CoA + H2O -> 3-hydroxy-2-methylpropanoate + CoA + H+ | cytosol | 3.1.2.4 | (WP_000134896.1 or IE3_RS15685) or (IE3_RS15685 or WP_000134896.1) | -
3 hydroxyisobutyrate dehydrogenase | 3-hydroxy-2-methylpropanoate + NAD+ -> 2-methyl-3-oxopropanoate + H+ + NADH | cytosol | 1.1.1.31 | (IE3_RS15700 or WP_000719405.1) or (IE3_RS02760 or WP_000486393.1) or (IE3_RS15700 or WP_000719405.1) | -
methylmalonate-semialdehyde dehydrogenase | 2-methyl-3-oxopropanoate + CoA + NAD+ -> CO2 + NADH + Propanoyl-CoA | cytosol | 1.2.1.27 | (IE3_RS27915 or IE3_RS10675) or IE3_RS15695 | -
(S)-2-methylbutanoyl-CoA:oxygen 2,3-oxidoreductase | 2 2-methylbutanoyl-CoA(4-) + O2 -> 2 2-methylcrotonoyl-CoA(4-) + 2 H2O | cytosol | 1.3.8.1 | IE3_RS12000 or IE3_RS02770 or IE3_RS23455 or IE3_RS15705 or IE3_RS01150 or IE3_RS01145 | -
3-Methylbutanoyl-CoA:(acceptor) 2,3-oxidoreductase | FAD + Isovaleryl-CoA <-> 3-methylbut-2-enoyl-CoA(4-) + FADH2 | cytosol | 1.3.8.4 | IE3_RS14755 | -
Methylcrotonyl-CoA carboxylase | 3-methylbut-2-enoyl-CoA(4-) + ATP + Bicarbonate <-> trans-3-methylglutaconyl-CoA(5-) + ADP + H+ + phosphate | cytosol | 6.4.1.4 | IE3_RS14750 and IE3_RS14730 | -
(S)-3-Hydroxy-3-methylglutaryl-CoA hydro-lyase | Hydroxymethylglutaryl-CoA <-> trans-3-methylglutaconyl-CoA(5-) + H2O | cytosol | 4.2.1.18 | IE3_RS14735 or IE3_RS14735 | -
acyl-CoA dehydrogenase (Isobutiryl-CoA) | 2 isobutyryl-CoA(4-) + O2 -> 2 2-Methylprop-2-enoyl-CoA + 2 H2O | cytosol | 1.3.8.1 | IE3_RS12000 or IE3_RS02770 or IE3_RS23455 or IE3_RS01150 or IE3_RS15705 or IE3_RS01145 | -
(2S)-alpha-Leucine 2,3-aminomutase | L-leucine <-> (3R)-beta-Leucine | cytosol | - | WP_000616731.1 or WP_001003906.1 or IE3_RS03525 | -
dihydroxy-acid dehydratase (2,3-dihydroxy-3-methylbutanoate) | (R)-2,3-Dihydroxy-3-methylbutanoate -> 3-methyl-2-oxobutanoate + H2O | cytosol | 4.2.1.9 | 1053183.3.3667.peg | -
(2R,3S)-3-methylmalate:NAD+ oxidoreductase | D-erythro-3-Methylmalate + NAD+ -> 2-Oxobutanoate + CO2 + NADH | cytosol | - | 1053183.3.4071.peg | -
3-isopropylmalate dehydrogenase (EC 1.1.1.85) | 3-Carboxy-2-hydroxy-4-methylpentanoate + NAD+ <-> 3-Carboxy-4-methyl-2-oxopentanoate + H+ + NADH | cytosol | 1.1.1.85 | 1053183.3.4071.peg | -
2-Oxo-4-methyl-3-carboxypentanoate decarboxylation | 3-Carboxy-4-methyl-2-oxopentanoate + H+ -> 4-methyl-2-oxopentanoate + CO2 | cytosol | 1.1.1.85 | - | -
3-isopropylmalate dehydratase | 3-Carboxy-2-hydroxy-4-methylpentanoate <-> 2-Isopropylmaleate + H2O | cytosol | 4.2.1.33 | 1053183.3.4069_16.peg or 1053183.3.4070_15.peg | -
2-isopropylmalate hydratase | 2-Isopropylmaleate + H2O <-> 3-Carboxy-3-hydroxy-4-methylpentanoate | cytosol | 4.2.1.33 | 1053183.3.4069_16.peg or 1053183.3.4070_15.peg | -
L-leucine:NAD+ oxidoreductase(deaminating) irreversible | H2O + L-leucine + NAD+ -> 4-methyl-2-oxopentanoate + H+ + NADH + Ammonium | cytosol | - | 1053183.3.1410.peg | -
ile-L[c]:nad[c]+ oxidoreductase(deaminating) irreversible | H2O + L-isoleucine + NAD+ -> 3-methyl-2-oxopentanoate + H+ + NADH + Ammonium | cytosol | - | 1053183.3.1410.peg | -
2-Methylacetyl-CoA thiolase | 2-methylacetoacetyl-CoA(4-) + CoA -> Acetyl-CoA + Propanoyl-CoA | cytosol | 2.3.1.16 | IE3_RS01135 or (IE3_RS09905 or IE3_RS07785 or IE3_RS02765) | -
(2R,3S)-2-methylmalyl-CoA hydro-lyase (2-methylfumaryl-CoA-forming) | L-erythro-3-Methylmalyl-CoA <-> H2O + H+ + Mesaconyl-CoA | cytosol | - | WP_000914188.1 or WP_000454185.1 or WP_000025016.1 or WP_002088868.1 or WP_000606188.1 or IE3_RS05330 | -
methylmalonate-semialdehyde dehydrogenase (malonic semialdehyde) | CoA + 3-oxopropanoate + NAD+ -> Acetyl-CoA + CO2 + NADH | cytosol | 1.2.1.27 | (IE3_RS27915 or IE3_RS10675) or IE3_RS15695 | -